Metabolic pathways - Streptococcus anginosus C1051 (part 1 of 4)
KEGG pathway sang01100
Organism: Streptococcus anginosus C1051 (Prokaryotes > Bacteria > Bacilli > Streptococcus)
The steps and any description are KEGG's general ones. This genome's genes are matched to them by orthology.
Class: Pathway map

Fatty acid biosynthesis, elongation (module M00083, complete in this genome):
Step 1: Acetyl-[acyl-carrier protein] + Malonyl-[acyl-carrier protein] <=> Acetoacetyl-[acp]. Acetyl-[acyl-carrier protein] + Malonyl-[acyl-carrier protein] <=> Acetoacetyl-[acp] + CO2 + Acyl-carrier protein (R04355, EC 2.3.1.179). Catalysed by 3-oxoacyl-[acyl-carrier-protein] synthase II: fabF (SAIN_0264).
Step 2: Acetoacetyl-[acp] <=> (3R)-3-Hydroxybutanoyl-[acyl-carrier protein]. (3R)-3-Hydroxybutanoyl-[acyl-carrier protein] + NADP+ <=> Acetoacetyl-[acp] + NADPH + H+ (R04533, EC 1.1.1.100). Catalysed by 3-oxoacyl-[acyl-carrier protein] reductase: fabG (SAIN_0263), fabG1 (SAIN_0512).
Step 3: (3R)-3-Hydroxybutanoyl-[acyl-carrier protein] <=> But-2-enoyl-[acyl-carrier protein]. (3R)-3-Hydroxybutanoyl-[acyl-carrier protein] <=> But-2-enoyl-[acyl-carrier protein] + H2O (R04428, EC 4.2.1.59). Catalysed by 3-hydroxyacyl-[acyl-carrier-protein] dehydratase: fabZ (SAIN_0266).
Step 4: But-2-enoyl-[acyl-carrier protein] <=> Butyryl-[acp]. Butyryl-[acp] + NAD+ <=> But-2-enoyl-[acyl-carrier protein] + NADH + H+ (R04429, EC 1.3.1.9). Catalysed by enoyl-[acyl-carrier protein] reductase II: fabK (SAIN_0261), SAIN_0414.
Step 5: Butyryl-[acp] + Malonyl-[acyl-carrier protein] <=> 3-Oxohexanoyl-[acp]. Butyryl-[acp] + Malonyl-[acyl-carrier protein] <=> 3-Oxohexanoyl-[acp] + CO2 + Acyl-carrier protein (R04952, EC 2.3.1.179). Catalysed by 3-oxoacyl-[acyl-carrier-protein] synthase II: fabF.
Step 6: 3-Oxohexanoyl-[acp] <=> (3R)-3-Hydroxyhexanoyl-[acyl-carrier protein]. (3R)-3-Hydroxyhexanoyl-[acyl-carrier protein] + NADP+ <=> 3-Oxohexanoyl-[acp] + NADPH + H+ (R04953, EC 1.1.1.100). Catalysed by 3-oxoacyl-[acyl-carrier protein] reductase: fabG, fabG1.
Step 7: (3R)-3-Hydroxyhexanoyl-[acyl-carrier protein] <=> trans-Hex-2-enoyl-[acp]. (3R)-3-Hydroxyhexanoyl-[acyl-carrier protein] <=> trans-Hex-2-enoyl-[acp] + H2O (R04954, EC 4.2.1.59). Catalysed by 3-hydroxyacyl-[acyl-carrier-protein] dehydratase: fabZ.
Step 8: trans-Hex-2-enoyl-[acp] <=> Hexanoyl-[acp]. Hexanoyl-[acp] + NAD+ <=> trans-Hex-2-enoyl-[acp] + NADH + H+ (R04955, EC 1.3.1.9). Catalysed by enoyl-[acyl-carrier protein] reductase II: fabK, SAIN_0414.
Step 9: Hexanoyl-[acp] + Malonyl-[acyl-carrier protein] <=> 3-Oxooctanoyl-[acp]. Hexanoyl-[acp] + Malonyl-[acyl-carrier protein] <=> 3-Oxooctanoyl-[acp] + CO2 + Acyl-carrier protein (R04957, EC 2.3.1.179). Catalysed by 3-oxoacyl-[acyl-carrier-protein] synthase II: fabF.
Step 10: 3-Oxooctanoyl-[acp] <=> (3R)-3-Hydroxyoctanoyl-[acyl-carrier protein]. (3R)-3-Hydroxyoctanoyl-[acyl-carrier protein] + NADP+ <=> 3-Oxooctanoyl-[acp] + NADPH + H+ (R04536, EC 1.1.1.100). Catalysed by 3-oxoacyl-[acyl-carrier protein] reductase: fabG, fabG1.
Step 11: (3R)-3-Hydroxyoctanoyl-[acyl-carrier protein] <=> trans-Oct-2-enoyl-[acp]. (3R)-3-Hydroxyoctanoyl-[acyl-carrier protein] <=> trans-Oct-2-enoyl-[acp] + H2O (R04537, EC 4.2.1.59). Catalysed by 3-hydroxyacyl-[acyl-carrier-protein] dehydratase: fabZ.
Step 12: trans-Oct-2-enoyl-[acp] <=> Octanoyl-[acp]. Octanoyl-[acp] + NAD+ <=> trans-Oct-2-enoyl-[acp] + NADH + H+ (R04958, EC 1.3.1.9). Catalysed by enoyl-[acyl-carrier protein] reductase II: fabK, SAIN_0414.
Step 13: Octanoyl-[acp] + Malonyl-[acyl-carrier protein] <=> 3-Oxodecanoyl-[acp]. Octanoyl-[acp] + Malonyl-[acyl-carrier protein] <=> 3-Oxodecanoyl-[acp] + CO2 + Acyl-carrier protein (R04960, EC 2.3.1.179). Catalysed by 3-oxoacyl-[acyl-carrier-protein] synthase II: fabF.
Step 14: 3-Oxodecanoyl-[acp] <=> (3R)-3-Hydroxydecanoyl-[acyl-carrier protein]. (3R)-3-Hydroxydecanoyl-[acyl-carrier protein] + NADP+ <=> 3-Oxodecanoyl-[acp] + NADPH (R04534, EC 1.1.1.100). Catalysed by 3-oxoacyl-[acyl-carrier protein] reductase: fabG, fabG1.
Step 15: (3R)-3-Hydroxydecanoyl-[acyl-carrier protein] <=> trans-Dec-2-enoyl-[acp]. (3R)-3-Hydroxydecanoyl-[acyl-carrier protein] <=> trans-Dec-2-enoyl-[acp] + H2O (R04535, EC 4.2.1.59). Catalysed by 3-hydroxyacyl-[acyl-carrier-protein] dehydratase: fabZ.
Step 16: trans-Dec-2-enoyl-[acp] <=> Decanoyl-[acp]. Decanoyl-[acp] + NAD+ <=> trans-Dec-2-enoyl-[acp] + NADH + H+ (R04961, EC 1.3.1.9). Catalysed by enoyl-[acyl-carrier protein] reductase II: fabK, SAIN_0414.
Step 17: Decanoyl-[acp] + Malonyl-[acyl-carrier protein] <=> 3-Oxododecanoyl-[acp]. Decanoyl-[acp] + Malonyl-[acyl-carrier protein] <=> 3-Oxododecanoyl-[acp] + CO2 + Acyl-carrier protein (R04963, EC 2.3.1.179). Catalysed by 3-oxoacyl-[acyl-carrier-protein] synthase II: fabF.
Step 18: 3-Oxododecanoyl-[acp] <=> (3R)-3-Hydroxydodecanoyl-[acyl-carrier protein]. (3R)-3-Hydroxydodecanoyl-[acyl-carrier protein] + NADP+ <=> 3-Oxododecanoyl-[acp] + NADPH + H+ (R04964, EC 1.1.1.100). Catalysed by 3-oxoacyl-[acyl-carrier protein] reductase: fabG, fabG1.
Step 19: (3R)-3-Hydroxydodecanoyl-[acyl-carrier protein] <=> trans-Dodec-2-enoyl-[acp]. (3R)-3-Hydroxydodecanoyl-[acyl-carrier protein] <=> trans-Dodec-2-enoyl-[acp] + H2O (R04965, EC 4.2.1.59). Catalysed by 3-hydroxyacyl-[acyl-carrier-protein] dehydratase: fabZ.
Step 20: trans-Dodec-2-enoyl-[acp] <=> Dodecanoyl-[acyl-carrier protein]. Dodecanoyl-[acyl-carrier protein] + NAD+ <=> trans-Dodec-2-enoyl-[acp] + NADH + H+ (R04724, EC 1.3.1.9). Catalysed by enoyl-[acyl-carrier protein] reductase II: fabK, SAIN_0414.
Step 21: Dodecanoyl-[acyl-carrier protein] + Malonyl-[acyl-carrier protein] <=> 3-Oxotetradecanoyl-[acp]. Dodecanoyl-[acyl-carrier protein] + Malonyl-[acyl-carrier protein] <=> 3-Oxotetradecanoyl-[acp] + CO2 + Acyl-carrier protein (R04726, EC 2.3.1.179). Catalysed by 3-oxoacyl-[acyl-carrier-protein] synthase II: fabF.
Step 22: 3-Oxotetradecanoyl-[acp] <=> (3R)-3-Hydroxytetradecanoyl-[acyl-carrier protein]. (3R)-3-Hydroxytetradecanoyl-[acyl-carrier protein] + NADP+ <=> 3-Oxotetradecanoyl-[acp] + NADPH + H+ (R04566, EC 1.1.1.100). Catalysed by 3-oxoacyl-[acyl-carrier protein] reductase: fabG, fabG1.
Step 23: (3R)-3-Hydroxytetradecanoyl-[acyl-carrier protein] <=> trans-Tetradec-2-enoyl-[acp]. (3R)-3-Hydroxytetradecanoyl-[acyl-carrier protein] <=> trans-Tetradec-2-enoyl-[acp] + H2O (R04568, EC 4.2.1.59). Catalysed by 3-hydroxyacyl-[acyl-carrier-protein] dehydratase: fabZ.
Step 24: trans-Tetradec-2-enoyl-[acp] <=> Tetradecanoyl-[acp]. Tetradecanoyl-[acp] + NAD+ <=> trans-Tetradec-2-enoyl-[acp] + NADH + H+ (R04966, EC 1.3.1.9). Catalysed by enoyl-[acyl-carrier protein] reductase II: fabK, SAIN_0414.
Step 25: Tetradecanoyl-[acp] + Malonyl-[acyl-carrier protein] <=> 3-Oxohexadecanoyl-[acp]. Tetradecanoyl-[acp] + Malonyl-[acyl-carrier protein] <=> 3-Oxohexadecanoyl-[acp] + CO2 + Acyl-carrier protein (R04968, EC 2.3.1.179). Catalysed by 3-oxoacyl-[acyl-carrier-protein] synthase II: fabF.
Step 26: 3-Oxohexadecanoyl-[acp] <=> (3R)-3-Hydroxypalmitoyl-[acyl-carrier protein]. (3R)-3-Hydroxypalmitoyl-[acyl-carrier protein] + NADP+ <=> 3-Oxohexadecanoyl-[acp] + NADPH + H+ (R04543, EC 1.1.1.100). Catalysed by 3-oxoacyl-[acyl-carrier protein] reductase: fabG, fabG1.
Step 27: (3R)-3-Hydroxypalmitoyl-[acyl-carrier protein] <=> trans-Hexadec-2-enoyl-[acp]. (3R)-3-Hydroxypalmitoyl-[acyl-carrier protein] <=> trans-Hexadec-2-enoyl-[acp] + H2O (R04544, EC 4.2.1.59). Catalysed by 3-hydroxyacyl-[acyl-carrier-protein] dehydratase: fabZ.
Step 28: trans-Hexadec-2-enoyl-[acp] <=> Hexadecanoyl-[acp]. Hexadecanoyl-[acp] + NAD+ <=> trans-Hexadec-2-enoyl-[acp] + NADH + H+ (R04969, EC 1.3.1.9). Catalysed by enoyl-[acyl-carrier protein] reductase II: fabK, SAIN_0414.

Pentose phosphate pathway (Pentose phosphate cycle) (module M00004, complete in this genome):
Step 1: beta-D-Glucose 6-phosphate <=> D-Glucono-1,5-lactone 6-phosphate. beta-D-Glucose 6-phosphate + NADP+ <=> D-Glucono-1,5-lactone 6-phosphate + NADPH + H+ (R02736, EC 1.1.1.363, 1.1.1.49). Catalysed by glucose-6-phosphate 1-dehydrogenase: zwf (SAIN_0687). Alternatively: beta-D-Glucose 6-phosphate + NAD+ <=> D-Glucono-1,5-lactone 6-phosphate + NADH + H+ (R10907, EC 1.1.1.363). Catalysed by glucose-6-phosphate 1-dehydrogenase: zwf.
Step 2: D-Glucono-1,5-lactone 6-phosphate <=> 6-Phospho-D-gluconate. D-Glucono-1,5-lactone 6-phosphate + H2O <=> 6-Phospho-D-gluconate (R02035, EC 3.1.1.31). Catalysed by 6-phosphogluconolactonase: SAIN_0609.
Step 3: 6-Phospho-D-gluconate <=> D-Ribulose 5-phosphate. 6-Phospho-D-gluconate + NADP+ <=> D-Ribulose 5-phosphate + CO2 + NADPH + H+ (R01528, EC 1.1.1.44). Catalysed by 6-phosphogluconate dehydrogenase: gnd (SAIN_1371). Alternatively: 6-Phospho-D-gluconate + NAD+ <=> D-Ribulose 5-phosphate + CO2 + NADH + H+ (R10221, EC 1.1.1.343). Catalysed by 6-phosphogluconate dehydrogenase: gnd.
Step 4: D-Ribulose 5-phosphate <=> D-Xylulose 5-phosphate (R01529, EC 5.1.3.1). Catalysed by ribulose-phosphate 3-epimerase: rpe (SAIN_1637).
Step 5: From the product of step 3: D-Ribulose 5-phosphate <=> D-Ribose 5-phosphate. D-Ribose 5-phosphate <=> D-Ribulose 5-phosphate (R01056, EC 5.3.1.6). Catalysed by ribose 5-phosphate isomerase A: rpiA (SAIN_1204).
Step 6: D-Ribose 5-phosphate + D-Xylulose 5-phosphate <=> Sedoheptulose 7-phosphate + D-Glyceraldehyde 3-phosphate. Sedoheptulose 7-phosphate + D-Glyceraldehyde 3-phosphate <=> D-Ribose 5-phosphate + D-Xylulose 5-phosphate (R01641, EC 2.2.1.1). Catalysed by transketolase: tkt (SAIN_0204).
Step 7: Sedoheptulose 7-phosphate + D-Glyceraldehyde 3-phosphate <=> D-Erythrose 4-phosphate + D-Fructose 6-phosphate (R08575, EC 2.2.1.2). Catalysed by transaldolase: fsa (SAIN_1221).
Step 8: D-Erythrose 4-phosphate + D-Xylulose 5-phosphate <=> D-Fructose 6-phosphate + D-Glyceraldehyde 3-phosphate. D-Fructose 6-phosphate + D-Glyceraldehyde 3-phosphate <=> D-Erythrose 4-phosphate + D-Xylulose 5-phosphate (R01067, EC 2.2.1.1). Catalysed by transketolase: tkt.
Step 9: D-Fructose 6-phosphate <=> alpha-D-Glucose 6-phosphate. alpha-D-Glucose 6-phosphate <=> D-Fructose 6-phosphate (R13199, EC 5.3.1.9). Catalysed by glucose-6-phosphate isomerase: pgi (SAIN_1652).
Step 10: alpha-D-Glucose 6-phosphate <=> beta-D-Glucose 6-phosphate (R02739, EC 5.3.1.9). Catalysed by glucose-6-phosphate isomerase: pgi.

De novo purine biosynthesis, PRPP + glutamine => IMP (module M00048, complete in this genome):
Step 1: 5-Phospho-alpha-D-ribose 1-diphosphate + L-Glutamine <=> 5-Phosphoribosylamine. 5-Phosphoribosylamine + Diphosphate + L-Glutamate <=> L-Glutamine + 5-Phospho-alpha-D-ribose 1-diphosphate + H2O (R01072, EC 2.4.2.14). Catalysed by amidophosphoribosyltransferase: purF (SAIN_0047).
Step 2: 5-Phosphoribosylamine <=> 5'-Phosphoribosylglycinamide. ATP + 5-Phosphoribosylamine + Glycine <=> ADP + Orthophosphate + 5'-Phosphoribosylglycinamide (R04144, EC 6.3.4.13). Catalysed by phosphoribosylamine---glycine ligase: purD (SAIN_0052).
Step 3: 5'-Phosphoribosylglycinamide <=> 5'-Phosphoribosyl-N-formylglycinamide. 10-Formyltetrahydrofolate + 5'-Phosphoribosylglycinamide <=> Tetrahydrofolate + 5'-Phosphoribosyl-N-formylglycinamide (R04325, EC 2.1.2.2). Catalysed by phosphoribosylglycinamide formyltransferase 1: purN (SAIN_0049).
Step 4: 5'-Phosphoribosyl-N-formylglycinamide <=> 2-(Formamido)-N1-(5'-phosphoribosyl)acetamidine. ATP + 5'-Phosphoribosyl-N-formylglycinamide + L-Glutamine + H2O <=> ADP + Orthophosphate + 2-(Formamido)-N1-(5'-phosphoribosyl)acetamidine + L-Glutamate (R04463, EC 6.3.5.3). Catalysed by phosphoribosylformylglycinamidine synthase: purL (SAIN_0046).
Step 5: 2-(Formamido)-N1-(5'-phosphoribosyl)acetamidine <=> Aminoimidazole ribotide. ATP + 2-(Formamido)-N1-(5'-phosphoribosyl)acetamidine <=> ADP + Orthophosphate + Aminoimidazole ribotide (R04208, EC 6.3.3.1). Catalysed by phosphoribosylformylglycinamidine cyclo-ligase: purM (SAIN_0048).
Step 6: Aminoimidazole ribotide <=> 5-Carboxyamino-1-(5-phospho-D-ribosyl)imidazole. ATP + Aminoimidazole ribotide + HCO3- <=> ADP + Orthophosphate + 5-Carboxyamino-1-(5-phospho-D-ribosyl)imidazole (R07404, EC 6.3.4.18). Catalysed by 5-(carboxyamino)imidazole ribonucleotide synthase: purK (SAIN_0055).
Step 7: 5-Carboxyamino-1-(5-phospho-D-ribosyl)imidazole <=> 1-(5-Phospho-D-ribosyl)-5-amino-4-imidazolecarboxylate (R07405, EC 5.4.99.18). Catalysed by 5-(carboxyamino)imidazole ribonucleotide mutase: purE (SAIN_0054).
Step 8: 1-(5-Phospho-D-ribosyl)-5-amino-4-imidazolecarboxylate <=> 1-(5'-Phosphoribosyl)-5-amino-4-(N-succinocarboxamide)-imidazole. ATP + 1-(5-Phospho-D-ribosyl)-5-amino-4-imidazolecarboxylate + L-Aspartate <=> ADP + Orthophosphate + 1-(5'-Phosphoribosyl)-5-amino-4-(N-succinocarboxamide)-imidazole (R04591, EC 6.3.2.6). Catalysed by phosphoribosylaminoimidazole-succinocarboxamide synthase: purC (SAIN_0045).
Step 9: 1-(5'-Phosphoribosyl)-5-amino-4-(N-succinocarboxamide)-imidazole <=> 1-(5'-Phosphoribosyl)-5-amino-4-imidazolecarboxamide. 1-(5'-Phosphoribosyl)-5-amino-4-(N-succinocarboxamide)-imidazole <=> Fumarate + 1-(5'-Phosphoribosyl)-5-amino-4-imidazolecarboxamide (R04559, EC 4.3.2.2). Catalysed by adenylosuccinate lyase: purB (SAIN_0059).
Step 10: 1-(5'-Phosphoribosyl)-5-amino-4-imidazolecarboxamide <=> 1-(5'-Phosphoribosyl)-5-formamido-4-imidazolecarboxamide. 10-Formyltetrahydrofolate + 1-(5'-Phosphoribosyl)-5-amino-4-imidazolecarboxamide <=> Tetrahydrofolate + 1-(5'-Phosphoribosyl)-5-formamido-4-imidazolecarboxamide (R04560, EC 2.1.2.3). Catalysed by phosphoribosylaminoimidazolecarboxamide formyltransferase / IMP cyclohydrolase: purH (SAIN_0050).
Step 11: 1-(5'-Phosphoribosyl)-5-formamido-4-imidazolecarboxamide <=> IMP. IMP + H2O <=> 1-(5'-Phosphoribosyl)-5-formamido-4-imidazolecarboxamide (R01127, EC 3.5.4.10). Catalysed by phosphoribosylaminoimidazolecarboxamide formyltransferase / IMP cyclohydrolase: purH.

Glycolysis (Embden-Meyerhof pathway), glucose => pyruvate (module M00001, complete in this genome):
Step 1: alpha-D-Glucose <=> alpha-D-Glucose 6-phosphate. ATP + alpha-D-Glucose <=> ADP + alpha-D-Glucose 6-phosphate (R01786, EC 2.7.1.2). Catalysed by glucokinase: glcK (SAIN_1042).
Step 2: alpha-D-Glucose 6-phosphate <=> D-Fructose 6-phosphate. Reaction R13199 (pgi), as in step 9 of module M00004.
Step 3: D-Fructose 6-phosphate <=> D-Fructose 1,6-bisphosphate. ATP + D-Fructose 6-phosphate <=> ADP + D-Fructose 1,6-bisphosphate (R00756, EC 2.7.1.11). Catalysed by 6-phosphofructokinase 1: pfkA (SAIN_1140).
Step 4: D-Fructose 1,6-bisphosphate <=> Glycerone phosphate + D-Glyceraldehyde 3-phosphate (R01068, EC 4.1.2.13). Catalysed by fructose-bisphosphate aldolase, class II: fba (SAIN_0315).
Step 5: Glycerone phosphate <=> D-Glyceraldehyde 3-phosphate. D-Glyceraldehyde 3-phosphate <=> Glycerone phosphate (R01015, EC 5.3.1.1). Catalysed by triosephosphate isomerase (TIM): tpiA (SAIN_1207), SAIN_1828.
Step 6: D-Glyceraldehyde 3-phosphate <=> 3-Phospho-D-glyceroyl phosphate. D-Glyceraldehyde 3-phosphate + Orthophosphate + NAD+ <=> 3-Phospho-D-glyceroyl phosphate + NADH + H+ (R01061, EC 1.2.1.12). Catalysed by glyceraldehyde 3-phosphate dehydrogenase (phosphorylating): gap (SAIN_1627).
Step 7: 3-Phospho-D-glyceroyl phosphate <=> 3-Phospho-D-glycerate. ATP + 3-Phospho-D-glycerate <=> ADP + 3-Phospho-D-glyceroyl phosphate (R01512, EC 2.7.2.3). Catalysed by phosphoglycerate kinase: pgk (SAIN_0188).
Step 8: 3-Phospho-D-glycerate <=> 2-Phospho-D-glycerate. 2-Phospho-D-glycerate <=> 3-Phospho-D-glycerate (R01518, EC 5.4.2.11). Catalysed by 2,3-bisphosphoglycerate-dependent phosphoglycerate mutase: gpmA (SAIN_1292), gpm (SAIN_1711); 2,3-bisphosphoglycerate-dependent phosphoglycerate mutase: SAIN_1149.
Step 9: 2-Phospho-D-glycerate <=> Phosphoenolpyruvate. 2-Phospho-D-glycerate <=> Phosphoenolpyruvate + H2O (R00658, EC 4.2.1.11). Catalysed by enolase 1/2/3: eno (SAIN_0997).
Step 10: Phosphoenolpyruvate <=> Pyruvate. ATP + Pyruvate <=> ADP + Phosphoenolpyruvate (R00200, EC 2.7.1.40). Catalysed by pyruvate kinase: pyk (SAIN_1139).

Methionine biosynthesis, aspartate => homoserine => methionine (module M00017, complete in this genome):
Step 1: L-Aspartate <=> 4-Phospho-L-aspartate. ATP + L-Aspartate <=> ADP + 4-Phospho-L-aspartate (R00480, EC 2.7.2.4). Catalysed by aspartate kinase: lysC (SAIN_0256).
Step 2: 4-Phospho-L-aspartate <=> L-Aspartate 4-semialdehyde. L-Aspartate 4-semialdehyde + Orthophosphate + NADP+ <=> 4-Phospho-L-aspartate + NADPH + H+ (R02291, EC 1.2.1.11). Catalysed by aspartate-semialdehyde dehydrogenase: asd (SAIN_1082).
Step 3: L-Aspartate 4-semialdehyde <=> L-Homoserine. L-Homoserine + NAD+ <=> L-Aspartate 4-semialdehyde + NADH + H+ (R01773, EC 1.1.1.3). Catalysed by homoserine dehydrogenase: hom (SAIN_1049). Alternatively: L-Homoserine + NADP+ <=> L-Aspartate 4-semialdehyde + NADPH + H+ (R01775, EC 1.1.1.3). Catalysed by homoserine dehydrogenase: hom.
Step 4: L-Homoserine <=> O-Succinyl-L-homoserine. Succinyl-CoA + L-Homoserine <=> CoA + O-Succinyl-L-homoserine (R01777, EC 2.3.1.46). Catalysed by homoserine O-succinyltransferase/O-acetyltransferase: metA (SAIN_0648).
Step 5: O-Succinyl-L-homoserine <=> L-Cystathionine. O-Succinyl-L-homoserine + L-Cysteine <=> L-Cystathionine + Succinate (R03260, EC 2.5.1.48). Catalysed by cystathionine gamma-synthase: metB (SAIN_0465).
Step 6: From the product of step 3: L-Homoserine <=> O-Phospho-L-homoserine. ATP + L-Homoserine <=> ADP + O-Phospho-L-homoserine (R01771, EC 2.7.1.39). Catalysed by homoserine kinase: thrB (SAIN_1048).
Step 7: O-Phospho-L-homoserine <=> L-Cystathionine. Reaction R13363. No gene is listed for this step.
Step 8: L-Cystathionine <=> L-Homocysteine. L-Cystathionine + H2O <=> L-Homocysteine + Ammonia + Pyruvate (R01286, EC 4.4.1.13). Catalysed by cysteine-S-conjugate beta-lyase: lcd (SAIN_0466).
Step 9: L-Homocysteine <=> L-Methionine. 5-Methyltetrahydropteroyltri-L-glutamate + L-Homocysteine <=> Tetrahydropteroyltri-L-glutamate + L-Methionine (R04405, EC 2.1.1.14). Catalysed by 5-methyltetrahydropteroyltriglutamate--homocysteine methyltransferase: SAIN_1561.

Deoxyribonucleotide biosynthesis, ADP/GDP/CDP/UDP => dATP/dGTP/dCTP/dUTP (module M00053, complete in this genome):
Step 1: ADP <=> dADP. dADP + Thioredoxin disulfide + H2O <=> Thioredoxin + ADP (R02017, EC 1.17.4.1). Catalysed by ribonucleoside-diphosphate reductase alpha chain: nrdE (SAIN_1254); ribonucleoside-diphosphate reductase beta chain: nrdF (SAIN_1255).
Step 2: dADP <=> dATP. ATP + dADP <=> ADP + dATP (R01137, EC 2.7.4.6). Catalysed by nucleoside-diphosphate kinase: ndk (SAIN_0785).
Step 3: New starting compound: GDP <=> dGDP. dGDP + Thioredoxin disulfide + H2O <=> GDP + Thioredoxin (R02019, EC 1.17.4.1). Catalysed by ribonucleoside-diphosphate reductase alpha chain: nrdE; ribonucleoside-diphosphate reductase beta chain: nrdF.
Step 4: dGDP <=> dGTP. ATP + dGDP <=> ADP + dGTP (R01857, EC 2.7.4.6). Catalysed by nucleoside-diphosphate kinase: ndk.
Step 5: New starting compound: CDP <=> dCDP. dCDP + Thioredoxin disulfide + H2O <=> Thioredoxin + CDP (R02024, EC 1.17.4.1). Catalysed by ribonucleoside-diphosphate reductase alpha chain: nrdE; ribonucleoside-diphosphate reductase beta chain: nrdF.
Step 6: dCDP <=> dCTP. ATP + dCDP <=> ADP + dCTP (R02326, EC 2.7.4.6). Catalysed by nucleoside-diphosphate kinase: ndk.
Step 7: New starting compound: UDP <=> dUDP. dUDP + Thioredoxin disulfide + H2O <=> Thioredoxin + UDP (R02018, EC 1.17.4.1). Catalysed by ribonucleoside-diphosphate reductase alpha chain: nrdE; ribonucleoside-diphosphate reductase beta chain: nrdF.
Step 8: dUDP <=> dUTP. ATP + dUDP <=> ADP + dUTP (R02331, EC 2.7.4.6). Catalysed by nucleoside-diphosphate kinase: ndk.

Gluconeogenesis, oxaloacetate => fructose-6P (module M00003, complete in this genome):
Step 1: Oxaloacetate <=> Phosphoenolpyruvate. ATP + Oxaloacetate <=> ADP + Phosphoenolpyruvate + CO2 (R00341, EC 4.1.1.49). Catalysed by phosphoenolpyruvate carboxykinase (ATP): pckA (SAIN_0452).
Step 2: Phosphoenolpyruvate <=> 2-Phospho-D-glycerate. Reaction R00658 (eno), as in step 9 of module M00001.
Step 3: 2-Phospho-D-glycerate <=> 3-Phospho-D-glycerate. Reaction R01518 (gpmA, gpm, SAIN_1149), as in step 8 of module M00001.
Step 4: 3-Phospho-D-glycerate <=> 3-Phospho-D-glyceroyl phosphate. Reaction R01512 (pgk), as in step 7 of module M00001.
Step 5: 3-Phospho-D-glyceroyl phosphate <=> D-Glyceraldehyde 3-phosphate. Reaction R01061 (gap), as in step 6 of module M00001.
Step 6: D-Glyceraldehyde 3-phosphate <=> Glycerone phosphate. Reaction R01015 (tpiA, SAIN_1828), as in step 5 of module M00001.
Step 7: Glycerone phosphate + D-Glyceraldehyde 3-phosphate <=> D-Fructose 1,6-bisphosphate. Reaction R01068 (fba), as in step 4 of module M00001.
Step 8: D-Fructose 1,6-bisphosphate <=> D-Fructose 6-phosphate. D-Fructose 1,6-bisphosphate + H2O <=> D-Fructose 6-phosphate + Orthophosphate (R00762, EC 3.1.3.11). Catalysed by fructose-1,6-bisphosphatase III: SAIN_0742.

Citrate cycle, first carbon oxidation, oxaloacetate => 2-oxoglutarate (module M00010, complete in this genome):
Step 1: Oxaloacetate + Acetyl-CoA <=> Citrate. Citrate + CoA <=> Acetyl-CoA + H2O + Oxaloacetate (R00351, EC 2.3.3.1, 2.3.3.5). Catalysed by citrate synthase: citZ (SAIN_0529).
Step 2: Citrate <=> Isocitrate. Citrate <=> cis-Aconitate + H2O (R01325, EC 4.2.1.3). Catalysed by aconitate hydratase: acnA (SAIN_0528). Then: Isocitrate <=> cis-Aconitate + H2O (R01900, EC 4.2.1.3). Catalysed by aconitate hydratase: acnA. Alternatively: Citrate <=> Isocitrate (R01324, EC 4.2.1.3). Catalysed by aconitate hydratase: acnA.
Step 3: Isocitrate <=> 2-Oxoglutarate. Isocitrate + NADP+ <=> Oxalosuccinate + NADPH + H+ (R01899, EC 1.1.1.42). Catalysed by isocitrate dehydrogenase: icd (SAIN_0530). Then: Oxalosuccinate <=> 2-Oxoglutarate + CO2 (R00268, EC 1.1.1.42). Catalysed by isocitrate dehydrogenase: icd. Alternatively: Isocitrate + NADP+ <=> 2-Oxoglutarate + CO2 + NADPH + H+ (R00267, EC 1.1.1.42). Catalysed by isocitrate dehydrogenase: icd.

UDP-MurNAc biosynthesis, Fru-6P => UDP-MurNAc (module M00995, complete in this genome):
Step 1: D-Fructose 6-phosphate <=> D-Glucosamine 6-phosphate. L-Glutamine + D-Fructose 6-phosphate <=> L-Glutamate + D-Glucosamine 6-phosphate (R00768, EC 2.6.1.16). Catalysed by glutamine---fructose-6-phosphate transaminase (isomerizing): glmS (SAIN_0201).
Step 2: D-Glucosamine 6-phosphate <=> alpha-D-Glucosamine 1-phosphate. alpha-D-Glucosamine 1-phosphate <=> D-Glucosamine 6-phosphate (R02060, EC 5.4.2.10). Catalysed by phosphoglucosamine mutase: glmM (SAIN_0713).
Step 3: alpha-D-Glucosamine 1-phosphate <=> N-Acetyl-alpha-D-glucosamine 1-phosphate. Acetyl-CoA + alpha-D-Glucosamine 1-phosphate <=> CoA + N-Acetyl-alpha-D-glucosamine 1-phosphate (R05332, EC 2.3.1.157). Catalysed by bifunctional UDP-N-acetylglucosamine pyrophosphorylase / glucosamine-1-phosphate N-acetyltransferase: glmU (SAIN_0514).
Step 4: N-Acetyl-alpha-D-glucosamine 1-phosphate <=> UDP-N-acetyl-alpha-D-glucosamine. UTP + N-Acetyl-alpha-D-glucosamine 1-phosphate <=> Diphosphate + UDP-N-acetyl-alpha-D-glucosamine (R00416, EC 2.7.7.23). Catalysed by bifunctional UDP-N-acetylglucosamine pyrophosphorylase / glucosamine-1-phosphate N-acetyltransferase: glmU.
Step 5: UDP-N-acetyl-alpha-D-glucosamine <=> UDP-N-acetyl-3-(1-carboxyvinyl)-D-glucosamine. Phosphoenolpyruvate + UDP-N-acetyl-alpha-D-glucosamine <=> UDP-N-acetyl-3-(1-carboxyvinyl)-D-glucosamine + Orthophosphate (R00660, EC 2.5.1.7). Catalysed by UDP-N-acetylglucosamine 1-carboxyvinyltransferase: murA1 (SAIN_0640), murA (SAIN_0875).
Step 6: UDP-N-acetyl-3-(1-carboxyvinyl)-D-glucosamine <=> UDP-N-acetylmuramate. UDP-N-acetylmuramate + NAD+ <=> UDP-N-acetyl-3-(1-carboxyvinyl)-D-glucosamine + NADH + H+ (R03191, EC 1.3.1.98). Catalysed by UDP-N-acetylmuramate dehydrogenase: murB (SAIN_0733). Alternatively: UDP-N-acetylmuramate + NADP+ <=> UDP-N-acetyl-3-(1-carboxyvinyl)-D-glucosamine + NADPH + H+ (R03192, EC 1.3.1.98). Catalysed by UDP-N-acetylmuramate dehydrogenase: murB.

Pyrimidine deoxyribonucleotide biosynthesis, UDP => dTTP (module M00938, complete in this genome):
Step 1: UDP <=> dUDP. Reaction R02018 (nrdE, nrdF), as in step 7 of module M00053.
Step 2: dUDP <=> dUTP. Reaction R02331 (ndk), as in step 8 of module M00053.
Step 3: dUTP <=> dUMP. dUTP + H2O <=> dUMP + Diphosphate (R02100, EC 3.6.1.23). Catalysed by dUTP diphosphatase: dut (SAIN_0177).
Step 4: dUMP <=> dTMP. dUMP + 5,10-Methylenetetrahydrofolate <=> Dihydrofolate + dTMP (R02101, EC 2.1.1.45). Catalysed by thymidylate synthase: thyA (SAIN_0764).
Step 5: dTMP <=> dTDP. ATP + dTMP <=> ADP + dTDP (R02094, EC 2.7.4.9). Catalysed by dTMP kinase: tmk (SAIN_0479).
Step 6: dTDP <=> dTTP. ATP + dTDP <=> ADP + dTTP (R02093, EC 2.7.4.6). Catalysed by nucleoside-diphosphate kinase: ndk.

Guanine ribonucleotide biosynthesis, IMP => GDP,GTP (module M00050, complete in this genome):
Step 1: IMP <=> Xanthosine 5'-phosphate. IMP + NAD+ + H2O <=> Xanthosine 5'-phosphate + NADH + H+ (R01130, EC 1.1.1.205). Catalysed by IMP dehydrogenase: guaB (SAIN_1825).
Step 2: Xanthosine 5'-phosphate <=> GMP. ATP + Xanthosine 5'-phosphate + Ammonia <=> AMP + Diphosphate + GMP (R01230, EC 6.3.5.2). Catalysed by GMP synthase (glutamine-hydrolysing): guaA (SAIN_0941). Alternatively: ATP + Xanthosine 5'-phosphate + L-Glutamine + H2O <=> AMP + Diphosphate + GMP + L-Glutamate (R01231, EC 6.3.5.2). Catalysed by GMP synthase (glutamine-hydrolysing): guaA.
Step 3: GMP <=> GDP. ATP + GMP <=> ADP + GDP (R00332, EC 2.7.4.8). Catalysed by guanylate kinase: gmk (SAIN_0396).
Step 4: GDP <=> GTP. ATP + GDP <=> ADP + GTP (R00330, EC 2.7.4.6). Catalysed by nucleoside-diphosphate kinase: ndk.

Pyrimidine ribonucleotide biosynthesis, UMP => UDP/UTP,CDP/CTP (module M00052, complete in this genome):
Step 1: UMP <=> UDP. ATP + UMP <=> ADP + UDP (R00158, EC 2.7.4.22). Catalysed by uridylate kinase: pyrH (SAIN_0531).
Step 2: UDP <=> UTP. ATP + UDP <=> ADP + UTP (R00156, EC 2.7.4.6). Catalysed by nucleoside-diphosphate kinase: ndk.
Step 3: UTP <=> CTP. ATP + UTP + Ammonia <=> ADP + Orthophosphate + CTP (R00571, EC 6.3.4.2). Catalysed by CTP synthase: pyrG (SAIN_1459). Alternatively: ATP + UTP + L-Glutamine + H2O <=> ADP + Orthophosphate + CTP + L-Glutamate (R00573, EC 6.3.4.2). Catalysed by CTP synthase: pyrG.
Step 4: CTP <=> CDP. ATP + CDP <=> ADP + CTP (R00570, EC 2.7.4.6). Catalysed by nucleoside-diphosphate kinase: ndk.

Adenine ribonucleotide biosynthesis, IMP => ADP,ATP (module M00049, complete in this genome):
Step 1: IMP <=> N6-(1,2-Dicarboxyethyl)-AMP. GTP + IMP + L-Aspartate <=> GDP + Orthophosphate + N6-(1,2-Dicarboxyethyl)-AMP (R01135, EC 6.3.4.4). Catalysed by adenylosuccinate synthase: purA (SAIN_1656).
Step 2: N6-(1,2-Dicarboxyethyl)-AMP <=> AMP. N6-(1,2-Dicarboxyethyl)-AMP <=> Fumarate + AMP (R01083, EC 4.3.2.2). Catalysed by adenylosuccinate lyase: purB.
Step 3: AMP <=> ADP. ATP + AMP <=> 2 ADP (R00127, EC 2.7.4.3). Catalysed by adenylate kinase: adk (SAIN_1678).
Step 4: ADP <=> ATP. ATP + NDP <=> ADP + Nucleoside triphosphate (R00331, EC 2.7.4.6). Catalysed by nucleoside-diphosphate kinase: ndk.

C1-unit interconversion, prokaryotes (module M00140, complete in this genome):
Step 1: Tetrahydrofolate <=> 5,10-Methylenetetrahydrofolate. 5,10-Methylenetetrahydrofolate + Glycine + H2O <=> Tetrahydrofolate + L-Serine (R00945, EC 2.1.2.1). Catalysed by glycine hydroxymethyltransferase: glyA (SAIN_0937).
Step 2: 5,10-Methylenetetrahydrofolate <=> 5,10-Methenyltetrahydrofolate. 5,10-Methylenetetrahydrofolate + NADP+ <=> 5,10-Methenyltetrahydrofolate + NADPH (R01220, EC 1.5.1.5). Catalysed by methylenetetrahydrofolate dehydrogenase (NADP+) / methenyltetrahydrofolate cyclohydrolase: folD (SAIN_1309).
Step 3: 5,10-Methenyltetrahydrofolate <=> 10-Formyltetrahydrofolate. 5,10-Methenyltetrahydrofolate + H2O <=> 10-Formyltetrahydrofolate + H+ (R01655, EC 3.5.4.9). Catalysed by methylenetetrahydrofolate dehydrogenase (NADP+) / methenyltetrahydrofolate cyclohydrolase: folD.
Step 4: 10-Formyltetrahydrofolate <=> Tetrahydrofolate. Tetrahydrofolate + Formate + ATP <=> ADP + Orthophosphate + 10-Formyltetrahydrofolate (R00943, EC 6.3.4.3). Catalysed by formate--tetrahydrofolate ligase: fhs (SAIN_1086).

Coenzyme A biosynthesis, pantothenate => CoA (module M00120, complete in this genome):
Step 1: Pantothenate <=> D-4'-Phosphopantothenate. ATP + Pantothenate <=> ADP + D-4'-Phosphopantothenate (R03018, EC 2.7.1.33). Catalysed by type I pantothenate kinase: coaA (SAIN_1018).
